Cardiolipin Biosynthesis CL(22:5(7Z,10Z,13Z,16Z,19Z)/14:0/20:3(11Z,14Z,17Z)/18:0) (SMP0229855)

Organism: Homo sapiens
Category: Metabolite Pathway / Metabolic

Description:
Cardiolipin (CL) is an important component of the inner mitochondrial membrane where it constitutes about 20% of the total lipid composition. It is essential for the optimal function of numerous enzymes that are involved in mitochondrial energy metabolism (Wikipedia). Cardiolipin biosynthesis occurs mainly in the mitochondria, but there also exists an alternative synthesis route for CDP-diacylglycerol that takes place in the endoplasmic reticulum. This second route may supplement this pathway. All membrane-localized enzymes are coloured dark green in the image. First, dihydroxyacetone phosphate (or glycerone phosphate) from glycolysis is used by the cytosolic enzyme glycerol-3-phosphate dehydrogenase [NAD(+)] to synthesize sn-glycerol 3-phosphate. Second, the mitochondrial outer membrane enzyme glycerol-3-phosphate acyltransferase esterifies an acyl-group to the sn-1 position of sn-glycerol 3-phosphate to form 1-acyl-sn-glycerol 3-phosphate (lysophosphatidic acid or LPA). Third, the enzyme 1-acyl-sn-glycerol-3-phosphate acyltransferase converts LPA into phosphatidic acid (PA or 1,2-diacyl-sn-glycerol 3-phosphate) by esterifying an acyl-group to the sn-2 position of the glycerol backbone. PA is then transferred to the inner mitochondrial membrane to continue cardiolipin synthesis. Fourth, magnesium-dependent phosphatidate cytidylyltransferase catalyzes the conversion of PA into CDP-diacylglycerol. Fifth, CDP-diacylglycerol--glycerol-3-phosphate 3-phosphatidyltransferase synthesizes phosphatidylglycerophosphate (PGP). Sixth, phosphatidylglycerophosphatase and protein-tyrosine phosphatase dephosphorylates PGP to form phosphatidylglycerol (PG). Last, cardiolipin synthase catalyzes the synthesis of cardiolipin by transferring a phosphatidyl group from a second CDP-diacylglycerol to PG. It requires a divalent metal cation cofactor.

Proteins:
Glycerol-3-phosphate dehydrogenase [NAD(+)], cytoplasmic (GPD1, P21695); 1-Acyl-sn-glycerol-3-phosphate acyltransferase epsilon (AGPAT5, Q9NUQ2); Phosphatidate cytidylyltransferase 2 (CDS2, O95674); CDP-diacylglycerol--glycerol-3-phosphate 3-phosphatidyltransferase, mitochondrial (PGS1, Q32NB8); Phosphatidylglycerophosphatase and protein-tyrosine phosphatase 1 (PTPMT1, Q8WUK0); Cardiolipin synthase (CRLS1, Q9UJA2); Glycerol-3-phosphate acyltransferase

Genes in the diagram:
GPAM

Metabolites:
Clupanodonoyl-CoA; Coenzyme A; Cytidine monophosphate; Cytidine triphosphate; Dihydroxyacetone phosphate; Glycerol 3-phosphate; Hydrogen Ion; LysoPA(22:5(7Z,10Z,13Z,16Z,19Z)/0:0); NAD; NADH; PA(22:5(7Z,10Z,13Z,16Z,19Z)/14:0); PG(16:0/16:0); Phosphate; Pyrophosphate; Tetradecanoyl-CoA ; Water

Reactions among these elements:
1. Dihydroxyacetone phosphate + NADH => Glycerol 3-phosphate + NAD; catalyst: Glycerol-3-phosphate dehydrogenase [NAD(+)], cytoplasmic (GPD1)
2. Clupanodonoyl-CoA + Glycerol 3-phosphate => Coenzyme A + LysoPA(22:5(7Z,10Z,13Z,16Z,19Z)/0:0); catalyst: Glycerol-3-phosphate acyltransferase (GPAM)

References:
PMID 16678169, PMID 21173190, PMID 22409430, PMID 16460752, PMID 24549054, PMID 7772607, PMID 14702039, PMID 17974005